One subsystem of AGORA2 Acinetobacter baumannii WC A 92, a genome-scale metabolic model of Acinetobacter baumannii WC A 92, version 2.01: 8 reactions and 10 genes.

1. Acetoacetyl Coenzyme A:Acetate Coa-Transferase, EC 6.2.1.16
   Acetoacetate + ATP + Coenzyme A => Acetoacetyl-CoA + AMP + Diphosphate  (cytosol)
   Genes: (ACINWCA92_RS15635 or ACINWCA92_RS12595) or (unknown gene and (ACINWCA92_RS12595 or ACINWCA92_RS15635 or ACINWCA92_RS20660))

2. Acetate Coenzyme A Ligase (ADP-Forming), EC 6.2.1.13
   ATP + Coenzyme A + Propionate => ADP + hydrogenphosphate + Propanoyl-CoA  (cytosol)
   Genes: ACINWCA92_RS18110 and unknown gene

3. 2-Methylcitrate Synthase, EC 2.3.3.5
   Water + Oxaloacetate + Propanoyl-CoA => 2-methylcitrate(3-) + Coenzyme A + proton  (cytosol)
   Genes: ACINWCA92_RS17380

4. 2-methylcitrate dehydratase, EC 4.2.1.79
   2-methylcitrate(3-) => (Z)-but-2-ene-1,2,3-tricarboxylate + Water  (cytosol)
   Genes: ACINWCA92_RS17385

5. 2-Methylisocitrate Dehydratase, EC 4.2.1.99
   (Z)-but-2-ene-1,2,3-tricarboxylate + Water <=> (2S,3R)-3-hydroxybutane-1,2,3-tricarboxylate  (cytosol)
   Genes: ACINWCA92_RS17725

6. methylisocitrate lyase, EC 4.1.3.30
   (2S,3R)-3-hydroxybutane-1,2,3-tricarboxylate <=> Pyruvate + Succinate  (cytosol)
   Genes: ACINWCA92_RS17375

7. Phosphate acetyltransferase, EC 2.3.1.8
   hydrogenphosphate + Propanoyl-CoA => Coenzyme A + Propanoyl phosphate  (cytosol)
   Genes: ACINWCA92_RS12995

8. Propionate kinase, EC 2.7.2.1
   ADP + Propanoyl phosphate <=> ATP + Propionate  (cytosol)
   Genes: ACINWCA92_RS13000

Genes: ACINWCA92_RS15635, ACINWCA92_RS12595, ACINWCA92_RS20660, ACINWCA92_RS18110, ACINWCA92_RS17385, ACINWCA92_RS17375, ACINWCA92_RS17380, ACINWCA92_RS17725, ACINWCA92_RS13000, ACINWCA92_RS12995

Subsystem: Propanoate metabolism